Valine, leucine and isoleucine biosynthesis in Carboxydothermus hydrogenoformans
Subsystem of Carboxydothermus hydrogenoformans Z-2901 (ModelSEED/ProjectNotebooks), a genome-scale metabolic model of Carboxydothermus hydrogenoformans. It holds 10 reactions and 10 genes.
The model file names no subsystems; reactions are grouped by the subsystem or pathway that their identifiers have in BiGG, VMH, KEGG or MetaCyc, so a group may be only a fragment of its pathway.

- Acetyl-CoA + 3-Methyl-2-oxobutanoate + H2O -> H+ + CoA + 2-Isopropylmalate in the cytosol. 3-Carboxy-3-hydroxy-4-methylpentanoate 3-methyl-2-oxobutanoate-lyase (EC 2.3.3.13, 4.1.3.12), encoded by peg_1088 or peg_1092.
- 2-Isopropylmalate <-> 2-Isopropylmaleate + H2O in the cytosol. 2-Isopropylmalate hydro-lyase (EC 4.2.1.33), encoded by peg_1153 or peg_1152 or peg_1089 or peg_1090.
- 3-Isopropylmalate <-> 2-Isopropylmaleate + H2O in the cytosol. 3-Isopropylmalate hydro-lyase (EC 4.2.1.33), encoded by peg_1153 or peg_1152 or peg_1089 or peg_1090.
- 2,3-Dihydroxy-3-methylvalerate + NADP <-> H+ + NADPH + (R)-3-Hydroxy-3-methyl-2-oxopentanoate in the cytosol. (R)-2,3-Dihydroxy-3-methylpentanoate:NADP+ oxidoreductase (EC 1.1.1.86), encoded by peg_1086.
- 2-Aceto-2-hydroxybutanoate <-> (R)-3-Hydroxy-3-methyl-2-oxopentanoate in the cytosol. (S)-2-Aceto-2-hydroxybutanoate:NADP+ oxidoreductase (isomerizing) (EC 1.1.1.86, 5.4.99.3), encoded by peg_1086.
- 2,3-Dihydroxy-3-methylvalerate -> 3MOP + H2O in the cytosol. (R)-2,3-Dihydroxy-3-methylpentanoate hydro-lyase (EC 4.2.1.9), encoded by peg_1083.
- L-Isoleucine + H2O + NAD <-> 3MOP + H+ + NH3 + NADH in the cytosol. L-Isoleucine:NAD+ oxidoreductase(deaminating) (EC 1.4.1.9), encoded by peg_247.
- 3-Isopropylmalate + NAD <-> H+ + 2-isopropyl-3-oxosuccinate + NADH in the cytosol. 3-Isopropylmalate:NAD+ oxidoreductase (EC 1.1.1.85), encoded by peg_1091.
- H+ + 2-isopropyl-3-oxosuccinate -> CO2 + 4MOP in the cytosol. 2-Oxo-4-methyl-3-carboxypentanoate decarboxylation, spontaneous (no gene).
- NADP + 2,3-Dihydroxy-isovalerate <-> H+ + NADPH + 2-Oxo-3-hydroxyisovalerate in the cytosol. (R)-2,3-Dihydroxy-3-methylbutanoate:NADP+ oxidoreductase (EC 1.1.1.86), encoded by peg_1086.